One subsystem of esiliculosus (AuReMe/aureme_docker), a genome-scale metabolic model of an organism or community that the file does not name: 4 reactions and 26 genes.
The model file names no subsystems; reactions are grouped by the subsystem or pathway that their identifiers have in BiGG, VMH, KEGG or MetaCyc, so a group may be only a fragment of its pathway.

1. succinate dehydrogenase (irreversible)
   succinate + an ubiquinone -> fumarate + an ubiquinol  (cytosol)
   Genes: Ec-07_002870 or Ec-11_000360 or Ec-07_007310 or Ec-21_003470

2. 1.10.2.2-RXN
   an ubiquinol [cytosol] + 2 H+ [cytosol] + 2 an oxidized c-type cytochrome [extracellular space] <-> 4 H+ [cytosol] + an ubiquinone [cytosol] + 2 a reduced c-type cytochrome [extracellular space]
   Genes: Ec-01_002540 or Ec-18_002810 or Ec-21_004500 or Ec-08_003040 or Ec-25_001440

3. CYTOCHROME-C-OXIDASE-RXN
   8 H+ [cytosol] + oxygen [cytosol] + 4 a reduced c-type cytochrome [extracellular space] -> 4 an oxidized c-type cytochrome [extracellular space] + 4 H+ [extracellular space] + 2 H2O [cytosol]
   Genes: Ec-21_005020 or Ec-07_006760 or Ec-01_001120

4. NADH dehydrogenase (ubiquinone-8 )
   5 H+ [cytosol] + NADH [cytosol] + an ubiquinone [cytosol] <-> 4 H+ [extracellular space] + an ubiquinol [cytosol] + NAD+ [cytosol]
   Genes: Ec-21_003400 or Ec-21_004880 or Ec-06_007580 or Ec-20_001030 or Ec-03_000900 or Ec-21_001150 or Ec-05_005740 or Ec-08_005450 or Ec-01_000420 or Ec-18_003900 or Ec-19_001720 or Ec-02_006350 or Ec-01_008630 or Ec-10_005810

Subsystem: aerobic respiration I (cytochrome c)